Fatty acid biosynthesis - Sagittula sp. P11
KEGG pathway sagu00061
Organism: Sagittula sp. P11 (Prokaryotes > Bacteria > Alphaproteobacteria > Sagittula)
Derived from the reference map by orthology, which does not show that the pathway is active here.
Class: Metabolism > Lipid metabolism

## Fatty acid biosynthesis, elongation (module M00083, complete in this genome)
1) Acetyl-[acyl-carrier protein] + Malonyl-[acyl-carrier protein] => Acetoacetyl-[acp]. Acetyl-[acyl-carrier protein] + Malonyl-[acyl-carrier protein] <=> Acetoacetyl-[acp] + CO2 + Acyl-carrier protein (R04355, EC 2.3.1.179, 2.3.1.41). Catalysed by 3-oxoacyl-[acyl-carrier-protein] synthase I: CDO87_07110; 3-oxoacyl-[acyl-carrier-protein] synthase II: fabF (CDO87_00445).
2) Acetoacetyl-[acp] <=> (3R)-3-Hydroxybutanoyl-[acyl-carrier protein]. (3R)-3-Hydroxybutanoyl-[acyl-carrier protein] + NADP+ <=> Acetoacetyl-[acp] + NADPH + H+ (R04533, EC 1.1.1.100). Catalysed by 3-oxoacyl-[acyl-carrier protein] reductase: CDO87_01310, fabG (CDO87_12720), CDO87_24040, CDO87_24370, CDO87_24530, CDO87_00705.
3) (3R)-3-Hydroxybutanoyl-[acyl-carrier protein] <=> But-2-enoyl-[acyl-carrier protein]. (3R)-3-Hydroxybutanoyl-[acyl-carrier protein] <=> But-2-enoyl-[acyl-carrier protein] + H2O (R04428, EC 4.2.1.59). Catalysed by 3-hydroxyacyl-[acyl-carrier protein] dehydratase / trans-2-decenoyl-[acyl-carrier protein] isomerase: CDO87_07125; 3-hydroxyacyl-[acyl-carrier-protein] dehydratase: fabZ (CDO87_19890).
4) But-2-enoyl-[acyl-carrier protein] <=> Butyryl-[acp]. Butyryl-[acp] + NAD+ <=> But-2-enoyl-[acyl-carrier protein] + NADH + H+ (R04429, EC 1.3.1.9). Catalysed by enoyl-[acyl-carrier protein] reductase I: CDO87_21510, CDO87_07105. Alternatively: Butyryl-[acp] + NADP+ <=> But-2-enoyl-[acyl-carrier protein] + NADPH + H+ (R04430, EC 1.3.1.10). Catalysed by enoyl-[acyl-carrier protein] reductase I: CDO87_21510, CDO87_07105.
5) Butyryl-[acp] + Malonyl-[acyl-carrier protein] => 3-Oxohexanoyl-[acp]. Butyryl-[acp] + Malonyl-[acyl-carrier protein] <=> 3-Oxohexanoyl-[acp] + CO2 + Acyl-carrier protein (R04952, EC 2.3.1.179, 2.3.1.41). Catalysed by 3-oxoacyl-[acyl-carrier-protein] synthase I: CDO87_07110; 3-oxoacyl-[acyl-carrier-protein] synthase II: fabF.
6) 3-Oxohexanoyl-[acp] <=> (3R)-3-Hydroxyhexanoyl-[acyl-carrier protein]. (3R)-3-Hydroxyhexanoyl-[acyl-carrier protein] + NADP+ <=> 3-Oxohexanoyl-[acp] + NADPH + H+ (R04953, EC 1.1.1.100). Catalysed by 3-oxoacyl-[acyl-carrier protein] reductase: CDO87_01310, fabG, CDO87_24040, CDO87_24370, CDO87_24530, CDO87_00705.
7) (3R)-3-Hydroxyhexanoyl-[acyl-carrier protein] <=> trans-Hex-2-enoyl-[acp]. (3R)-3-Hydroxyhexanoyl-[acyl-carrier protein] <=> trans-Hex-2-enoyl-[acp] + H2O (R04954, EC 4.2.1.59). Catalysed by 3-hydroxyacyl-[acyl-carrier protein] dehydratase / trans-2-decenoyl-[acyl-carrier protein] isomerase: CDO87_07125; 3-hydroxyacyl-[acyl-carrier-protein] dehydratase: fabZ.
8) trans-Hex-2-enoyl-[acp] <=> Hexanoyl-[acp]. Hexanoyl-[acp] + NAD+ <=> trans-Hex-2-enoyl-[acp] + NADH + H+ (R04955, EC 1.3.1.9). Catalysed by enoyl-[acyl-carrier protein] reductase I: CDO87_21510, CDO87_07105. Alternatively: Hexanoyl-[acp] + NADP+ <=> trans-Hex-2-enoyl-[acp] + NADPH + H+ (R04956, EC 1.3.1.10). Catalysed by enoyl-[acyl-carrier protein] reductase I: CDO87_21510, CDO87_07105.
9) Hexanoyl-[acp] + Malonyl-[acyl-carrier protein] => 3-Oxooctanoyl-[acp]. Hexanoyl-[acp] + Malonyl-[acyl-carrier protein] <=> 3-Oxooctanoyl-[acp] + CO2 + Acyl-carrier protein (R04957, EC 2.3.1.179, 2.3.1.41). Catalysed by 3-oxoacyl-[acyl-carrier-protein] synthase I: CDO87_07110; 3-oxoacyl-[acyl-carrier-protein] synthase II: fabF.
10) 3-Oxooctanoyl-[acp] <=> (3R)-3-Hydroxyoctanoyl-[acyl-carrier protein]. (3R)-3-Hydroxyoctanoyl-[acyl-carrier protein] + NADP+ <=> 3-Oxooctanoyl-[acp] + NADPH + H+ (R04536, EC 1.1.1.100). Catalysed by 3-oxoacyl-[acyl-carrier protein] reductase: CDO87_01310, fabG, CDO87_24040, CDO87_24370, CDO87_24530, CDO87_00705.
11) (3R)-3-Hydroxyoctanoyl-[acyl-carrier protein] <=> trans-Oct-2-enoyl-[acp]. (3R)-3-Hydroxyoctanoyl-[acyl-carrier protein] <=> trans-Oct-2-enoyl-[acp] + H2O (R04537, EC 4.2.1.59). Catalysed by 3-hydroxyacyl-[acyl-carrier protein] dehydratase / trans-2-decenoyl-[acyl-carrier protein] isomerase: CDO87_07125; 3-hydroxyacyl-[acyl-carrier-protein] dehydratase: fabZ.
12) trans-Oct-2-enoyl-[acp] <=> Octanoyl-[acp]. Octanoyl-[acp] + NAD+ <=> trans-Oct-2-enoyl-[acp] + NADH + H+ (R04958, EC 1.3.1.9). Catalysed by enoyl-[acyl-carrier protein] reductase I: CDO87_21510, CDO87_07105. Alternatively: Octanoyl-[acp] + NADP+ <=> trans-Oct-2-enoyl-[acp] + NADPH + H+ (R04959, EC 1.3.1.10). Catalysed by enoyl-[acyl-carrier protein] reductase I: CDO87_21510, CDO87_07105.
13) Octanoyl-[acp] + Malonyl-[acyl-carrier protein] => 3-Oxodecanoyl-[acp]. Octanoyl-[acp] + Malonyl-[acyl-carrier protein] <=> 3-Oxodecanoyl-[acp] + CO2 + Acyl-carrier protein (R04960, EC 2.3.1.179, 2.3.1.41). Catalysed by 3-oxoacyl-[acyl-carrier-protein] synthase I: CDO87_07110; 3-oxoacyl-[acyl-carrier-protein] synthase II: fabF.
14) 3-Oxodecanoyl-[acp] <=> (3R)-3-Hydroxydecanoyl-[acyl-carrier protein]. (3R)-3-Hydroxydecanoyl-[acyl-carrier protein] + NADP+ <=> 3-Oxodecanoyl-[acp] + NADPH (R04534, EC 1.1.1.100). Catalysed by 3-oxoacyl-[acyl-carrier protein] reductase: CDO87_01310, fabG, CDO87_24040, CDO87_24370, CDO87_24530, CDO87_00705.
15) (3R)-3-Hydroxydecanoyl-[acyl-carrier protein] <=> trans-Dec-2-enoyl-[acp]. (3R)-3-Hydroxydecanoyl-[acyl-carrier protein] <=> trans-Dec-2-enoyl-[acp] + H2O (R04535, EC 4.2.1.59). Catalysed by 3-hydroxyacyl-[acyl-carrier protein] dehydratase / trans-2-decenoyl-[acyl-carrier protein] isomerase: CDO87_07125; 3-hydroxyacyl-[acyl-carrier-protein] dehydratase: fabZ.
16) trans-Dec-2-enoyl-[acp] <=> Decanoyl-[acp]. Decanoyl-[acp] + NAD+ <=> trans-Dec-2-enoyl-[acp] + NADH + H+ (R04961, EC 1.3.1.9). Catalysed by enoyl-[acyl-carrier protein] reductase I: CDO87_21510, CDO87_07105. Alternatively: Decanoyl-[acp] + NADP+ <=> trans-Dec-2-enoyl-[acp] + NADPH + H+ (R04962, EC 1.3.1.10). Catalysed by enoyl-[acyl-carrier protein] reductase I: CDO87_21510, CDO87_07105.
17) Decanoyl-[acp] + Malonyl-[acyl-carrier protein] => 3-Oxododecanoyl-[acp]. Decanoyl-[acp] + Malonyl-[acyl-carrier protein] <=> 3-Oxododecanoyl-[acp] + CO2 + Acyl-carrier protein (R04963, EC 2.3.1.179, 2.3.1.41). Catalysed by 3-oxoacyl-[acyl-carrier-protein] synthase I: CDO87_07110; 3-oxoacyl-[acyl-carrier-protein] synthase II: fabF.
18) 3-Oxododecanoyl-[acp] <=> (3R)-3-Hydroxydodecanoyl-[acyl-carrier protein]. (3R)-3-Hydroxydodecanoyl-[acyl-carrier protein] + NADP+ <=> 3-Oxododecanoyl-[acp] + NADPH + H+ (R04964, EC 1.1.1.100). Catalysed by 3-oxoacyl-[acyl-carrier protein] reductase: CDO87_01310, fabG, CDO87_24040, CDO87_24370, CDO87_24530, CDO87_00705.
19) (3R)-3-Hydroxydodecanoyl-[acyl-carrier protein] <=> trans-Dodec-2-enoyl-[acp]. (3R)-3-Hydroxydodecanoyl-[acyl-carrier protein] <=> trans-Dodec-2-enoyl-[acp] + H2O (R04965, EC 4.2.1.59). Catalysed by 3-hydroxyacyl-[acyl-carrier protein] dehydratase / trans-2-decenoyl-[acyl-carrier protein] isomerase: CDO87_07125; 3-hydroxyacyl-[acyl-carrier-protein] dehydratase: fabZ.
20) trans-Dodec-2-enoyl-[acp] <=> Dodecanoyl-[acyl-carrier protein]. Dodecanoyl-[acyl-carrier protein] + NAD+ <=> trans-Dodec-2-enoyl-[acp] + NADH + H+ (R04724, EC 1.3.1.9). Catalysed by enoyl-[acyl-carrier protein] reductase I: CDO87_21510, CDO87_07105. Alternatively: Dodecanoyl-[acyl-carrier protein] + NADP+ <=> trans-Dodec-2-enoyl-[acp] + NADPH + H+ (R04725, EC 1.3.1.10). Catalysed by enoyl-[acyl-carrier protein] reductase I: CDO87_21510, CDO87_07105.
21) Dodecanoyl-[acyl-carrier protein] + Malonyl-[acyl-carrier protein] => 3-Oxotetradecanoyl-[acp]. Dodecanoyl-[acyl-carrier protein] + Malonyl-[acyl-carrier protein] <=> 3-Oxotetradecanoyl-[acp] + CO2 + Acyl-carrier protein (R04726, EC 2.3.1.179, 2.3.1.41). Catalysed by 3-oxoacyl-[acyl-carrier-protein] synthase I: CDO87_07110; 3-oxoacyl-[acyl-carrier-protein] synthase II: fabF.
22) 3-Oxotetradecanoyl-[acp] <=> (3R)-3-Hydroxytetradecanoyl-[acyl-carrier protein]. (3R)-3-Hydroxytetradecanoyl-[acyl-carrier protein] + NADP+ <=> 3-Oxotetradecanoyl-[acp] + NADPH + H+ (R04566, EC 1.1.1.100). Catalysed by 3-oxoacyl-[acyl-carrier protein] reductase: CDO87_01310, fabG, CDO87_24040, CDO87_24370, CDO87_24530, CDO87_00705.
23) (3R)-3-Hydroxytetradecanoyl-[acyl-carrier protein] <=> trans-Tetradec-2-enoyl-[acp]. (3R)-3-Hydroxytetradecanoyl-[acyl-carrier protein] <=> trans-Tetradec-2-enoyl-[acp] + H2O (R04568, EC 4.2.1.59). Catalysed by 3-hydroxyacyl-[acyl-carrier protein] dehydratase / trans-2-decenoyl-[acyl-carrier protein] isomerase: CDO87_07125; 3-hydroxyacyl-[acyl-carrier-protein] dehydratase: fabZ.
24) trans-Tetradec-2-enoyl-[acp] <=> Tetradecanoyl-[acp]. Tetradecanoyl-[acp] + NAD+ <=> trans-Tetradec-2-enoyl-[acp] + NADH + H+ (R04966, EC 1.3.1.9). Catalysed by enoyl-[acyl-carrier protein] reductase I: CDO87_21510, CDO87_07105. Alternatively: Tetradecanoyl-[acp] + NADP+ <=> trans-Tetradec-2-enoyl-[acp] + NADPH + H+ (R04967, EC 1.3.1.10). Catalysed by enoyl-[acyl-carrier protein] reductase I: CDO87_21510, CDO87_07105.
25) Tetradecanoyl-[acp] + Malonyl-[acyl-carrier protein] => 3-Oxohexadecanoyl-[acp]. Tetradecanoyl-[acp] + Malonyl-[acyl-carrier protein] <=> 3-Oxohexadecanoyl-[acp] + CO2 + Acyl-carrier protein (R04968, EC 2.3.1.179, 2.3.1.41). Catalysed by 3-oxoacyl-[acyl-carrier-protein] synthase I: CDO87_07110; 3-oxoacyl-[acyl-carrier-protein] synthase II: fabF.
26) 3-Oxohexadecanoyl-[acp] <=> (3R)-3-Hydroxypalmitoyl-[acyl-carrier protein]. (3R)-3-Hydroxypalmitoyl-[acyl-carrier protein] + NADP+ <=> 3-Oxohexadecanoyl-[acp] + NADPH + H+ (R04543, EC 1.1.1.100). Catalysed by 3-oxoacyl-[acyl-carrier protein] reductase: CDO87_01310, fabG, CDO87_24040, CDO87_24370, CDO87_24530, CDO87_00705.
27) (3R)-3-Hydroxypalmitoyl-[acyl-carrier protein] <=> trans-Hexadec-2-enoyl-[acp]. (3R)-3-Hydroxypalmitoyl-[acyl-carrier protein] <=> trans-Hexadec-2-enoyl-[acp] + H2O (R04544, EC 4.2.1.59). Catalysed by 3-hydroxyacyl-[acyl-carrier protein] dehydratase / trans-2-decenoyl-[acyl-carrier protein] isomerase: CDO87_07125; 3-hydroxyacyl-[acyl-carrier-protein] dehydratase: fabZ.
28) trans-Hexadec-2-enoyl-[acp] <=> Hexadecanoyl-[acp]. Hexadecanoyl-[acp] + NAD+ <=> trans-Hexadec-2-enoyl-[acp] + NADH + H+ (R04969, EC 1.3.1.9). Catalysed by enoyl-[acyl-carrier protein] reductase I: CDO87_21510, CDO87_07105. Alternatively: Hexadecanoyl-[acp] + NADP+ <=> trans-Hexadec-2-enoyl-[acp] + NADPH + H+ (R04970, EC 1.3.1.10). Catalysed by enoyl-[acyl-carrier protein] reductase I: CDO87_21510, CDO87_07105.

## Fatty acid biosynthesis, initiation (module M00082, complete in this genome)
1) Acetyl-CoA <=> Malonyl-CoA. ATP + Acetyl-CoA + HCO3- <=> ADP + Orthophosphate + Malonyl-CoA (R00742, EC 6.4.1.2). Catalysed by acetyl-CoA carboxylase, biotin carboxylase subunit: accC (CDO87_03760); acetyl-CoA carboxylase carboxyl transferase subunit alpha: CDO87_13305; acetyl-CoA carboxylase carboxyl transferase subunit beta: CDO87_09405; acetyl-CoA carboxylase biotin carboxyl carrier protein: accB (CDO87_03755); acetyl-CoA/propionyl-CoA/long-chain acyl-CoA carboxylase, biotin carboxylase, biotin carboxyl carrier protein: CDO87_24065.
2) Malonyl-CoA => Malonyl-[acyl-carrier protein]. Malonyl-CoA + Acyl-carrier protein <=> CoA + Malonyl-[acyl-carrier protein] (R01626, EC 2.3.1.39). Catalysed by [acyl-carrier-protein] S-malonyltransferase: fabD (CDO87_01320).
3) From the substrate of step 1: Acetyl-CoA => Acetyl-[acyl-carrier protein]. Reaction R01624. No gene is listed for this step.
4) Acetyl-[acyl-carrier protein] + Malonyl-[acyl-carrier protein] => Acetoacetyl-[acp]. Reaction R04355 (CDO87_07110, fabF), as in step 1 of module M00083.
- Alternative to steps 3-4: Acetyl-CoA + Malonyl-[acyl-carrier protein] => Acetoacetyl-[acp]. Acetyl-CoA + Malonyl-[acyl-carrier protein] <=> Acetoacetyl-[acp] + CoA + CO2 (R10707, EC 2.3.1.180). Catalysed by 3-oxoacyl-[acyl-carrier-protein] synthase III: CDO87_20040.

## Further reactions
- Hexadecanoic acid => Palmitoyl-CoA. ATP + Hexadecanoic acid + CoA <=> AMP + Palmitoyl-CoA + Diphosphate (R01280, EC 6.2.1.3). Catalysed by long-chain-fatty-acid---CoA ligase: CDO87_24230, CDO87_24700, CDO87_05090.
- Acyl-[acyl-carrier protein] + Malonyl-[acyl-carrier protein] => 3-Oxoacyl-[acyl-carrier protein]. Acyl-[acyl-carrier protein] + Malonyl-[acyl-carrier protein] <=> 3-Oxoacyl-[acyl-carrier protein] + CO2 + Acyl-carrier protein (R02768, EC 2.3.1.179, 2.3.1.41). Catalysed by 3-oxoacyl-[acyl-carrier-protein] synthase I: CDO87_07110; 3-oxoacyl-[acyl-carrier-protein] synthase II: fabF.
- 3-Oxoacyl-[acyl-carrier protein] <=> (3R)-3-Hydroxyacyl-[acyl-carrier protein]. (3R)-3-Hydroxyacyl-[acyl-carrier protein] + NADP+ <=> 3-Oxoacyl-[acyl-carrier protein] + NADPH + H+ (R02767, EC 1.1.1.100). Catalysed by 3-oxoacyl-[acyl-carrier protein] reductase: CDO87_01310, fabG, CDO87_24040, CDO87_24370, CDO87_24530, CDO87_00705.
- (3R)-3-Hydroxyacyl-[acyl-carrier protein] <=> trans-2,3-Dehydroacyl-[acyl-carrier protein]. (3R)-3-Hydroxyacyl-[acyl-carrier protein] <=> trans-2,3-Dehydroacyl-[acyl-carrier protein] + H2O (R10208, EC 4.2.1.59). Catalysed by 3-hydroxyacyl-[acyl-carrier protein] dehydratase / trans-2-decenoyl-[acyl-carrier protein] isomerase: CDO87_07125; 3-hydroxyacyl-[acyl-carrier-protein] dehydratase: fabZ.
- trans-2,3-Dehydroacyl-[acyl-carrier protein] <=> Acyl-[acyl-carrier protein]. Acyl-[acyl-carrier protein] + NAD+ <=> trans-2,3-Dehydroacyl-[acyl-carrier protein] + NADH + H+ (R01403, EC 1.3.1.9). Catalysed by enoyl-[acyl-carrier protein] reductase I: CDO87_21510, CDO87_07105.
- trans-2,3-Dehydroacyl-[acyl-carrier protein] <=> Acyl-[acyl-carrier protein]. Acyl-[acyl-carrier protein] + NADP+ <=> trans-2,3-Dehydroacyl-[acyl-carrier protein] + NADPH + H+ (R01404, EC 1.3.1.10). Catalysed by enoyl-[acyl-carrier protein] reductase I: CDO87_21510, CDO87_07105.
- Hexadecanoyl-[acp] + Malonyl-[acyl-carrier protein] => 3-Oxostearoyl-[acp]. Hexadecanoyl-[acp] + Malonyl-[acyl-carrier protein] <=> 3-Oxostearoyl-[acp] + Acyl-carrier protein + CO2 (R07762, EC 2.3.1.179, 2.3.1.41). Catalysed by 3-oxoacyl-[acyl-carrier-protein] synthase I: CDO87_07110; 3-oxoacyl-[acyl-carrier-protein] synthase II: fabF.
- 3-Oxostearoyl-[acp] <=> (3R)-3-Hydroxyoctadecanoyl-[acyl-carrier protein]. 3-Oxostearoyl-[acp] + NADPH + H+ <=> (3R)-3-Hydroxyoctadecanoyl-[acyl-carrier protein] + NADP+ (R07763, EC 1.1.1.100). Catalysed by 3-oxoacyl-[acyl-carrier protein] reductase: CDO87_01310, fabG, CDO87_24040, CDO87_24370, CDO87_24530, CDO87_00705.
- (3R)-3-Hydroxyoctadecanoyl-[acyl-carrier protein] <=> (2E)-Octadecenoyl-[acp]. (3R)-3-Hydroxyoctadecanoyl-[acyl-carrier protein] <=> (2E)-Octadecenoyl-[acp] + H2O (R07764, EC 2.3.1.-, 4.2.1.-). Catalysed by 3-hydroxyacyl-[acyl-carrier-protein] dehydratase: fabZ.
- (2E)-Octadecenoyl-[acp] <=> Octadecanoyl-[acyl-carrier protein]. (2E)-Octadecenoyl-[acp] + NADH + H+ <=> Octadecanoyl-[acyl-carrier protein] + NAD+ (R07765, EC 1.3.1.9). Catalysed by enoyl-[acyl-carrier protein] reductase I: CDO87_21510, CDO87_07105.
- trans-Dec-2-enoyl-[acp] <=> cis-Dec-3-enoyl-[acp] (R07639, EC 5.3.3.14). Catalysed by 3-hydroxyacyl-[acyl-carrier protein] dehydratase / trans-2-decenoyl-[acyl-carrier protein] isomerase: CDO87_07125.
- Long-chain fatty acid => Long-chain acyl-CoA. ATP + Long-chain fatty acid + CoA <=> AMP + Diphosphate + Long-chain acyl-CoA (R00390, EC 6.2.1.3). Catalysed by long-chain-fatty-acid---CoA ligase: CDO87_24230, CDO87_24700, CDO87_05090.

## Other genes on the map
- CDO87_01305: acyl carrier protein [K02078]
- CDO87_19650: phosphopantetheine-binding protein [K02078]

## Modules complete in this genome
- beta-Oxidation, acyl-CoA synthesis (M00086)
- Fatty acid biosynthesis, initiation (M00082)
- Fatty acid biosynthesis, elongation (M00083)
